One subsystem of . (ModelSEED/MicrobiomeNotebooks), a genome-scale metabolic model of Ligilactobacillus ruminis ATCC 25644: 22 reactions and 17 genes.
The model file names no subsystems; reactions are grouped by the subsystem or pathway that their identifiers have in BiGG, VMH, KEGG or MetaCyc, so a group may be only a fragment of its pathway.

reaction | equation | compartment | EC | gene rule | PMID
ATP:shikimate 3-phosphotransferase | ATP + Shikimate -> ADP + H+ + 3-phosphoshikimate | cytosol | 2.7.1.71 | HPANHD_10200 | -
Phosphoenolpyruvate:3-phosphoshikimate 5-O-(1-carboxyvinyl)-transferase | Phosphoenolpyruvate + 3-phosphoshikimate <-> Phosphate + 5-O--1-Carboxyvinyl-3-phosphoshikimate | cytosol | 2.5.1.19 | HPANHD_10210 | -
5-O-(1-Carboxyvinyl)-3-phosphoshikimate phosphate-lyase (chorismate-forming) | 5-O--1-Carboxyvinyl-3-phosphoshikimate -> Phosphate + Chorismate | cytosol | 4.2.3.5 | HPANHD_10220 | -
Chorismate pyruvate-lyase (amino-accepting) | L-Glutamine + Chorismate -> Pyruvate + L-Glutamate + H+ + Anthranilate | cytosol | 4.1.3.27 | HPANHD_04385 and HPANHD_04395 | -
N-(5-Phospho-D-ribosyl)anthranilate:pyrophosphate phosphoribosyl-transferase | Anthranilate + PRPP -> PPi + H+ + N-5-phosphoribosyl-anthranilate | cytosol | 2.4.2.18 | HPANHD_04400 | -
N-(5-Phospho-beta-D-ribosyl)anthranilate ketol-isomerase | N-5-phosphoribosyl-anthranilate <-> 1-(2-carboxyphenylamino)-1-deoxyribulose 5-phosphate | cytosol | 5.3.1.24 | HPANHD_04410 | -
1-(2-Carboxyphenylamino)-1-deoxy-D-ribulose-5-phosphate carboxy-lyase(cyclizing) | H+ + 1-(2-carboxyphenylamino)-1-deoxyribulose 5-phosphate -> H2O + CO2 + Indoleglycerol phosphate | cytosol | 4.1.1.48 | HPANHD_04405 | -
(1S,2R)-1-C-(indol-3-yl)glycerol 3-phosphate D-glyceraldehyde-3-phosphate-lyase | Indoleglycerol phosphate <-> Glyceraldehyde3-phosphate + indol | cytosol | 4.1.2.8, 4.2.1.20 | HPANHD_04415 and HPANHD_04420 | -
L-serine hydro-lyase (adding indole; L-tryptophan-forming) | L-Serine + indol -> H2O + L-Tryptophan | cytosol | 4.2.1.122, 4.2.1.20 | HPANHD_04415 and HPANHD_04420 | -
Chorismate pyruvatemutase | Chorismate -> Prephenate | cytosol | 5.4.99.5 | HPANHD_10225 | -
Prephenate:NAD+ oxidoreductase(decarboxylating) | NAD + Prephenate -> NADH + CO2 + p-hydroxyphenylpyruvate | cytosol | 1.3.1.12 | HPANHD_10205 or HPANHD_10210 | -
Prephenate:NADP+ oxidoreductase(decarboxylating) | NADP + Prephenate -> NADPH + CO2 + p-hydroxyphenylpyruvate | cytosol | 1.3.1.13 | HPANHD_10205 | -
prephenate hydro-lyase (decarboxylating; phenylpyruvate-forming) | H+ + Prephenate -> H2O + CO2 + Phenylpyruvate | cytosol | 4.2.1.51, 4.2.1.91 | HPANHD_10225 | -
L-arogenate:2-oxoglutarate aminotransferase | Oxaloacetate + Pretyrosine <-> L-Aspartate + Prephenate | cytosol | 2.6.1.57, 2.6.1.78 | HPANHD_05770 | -
chorismate pyruvate-lyase (amino-accepting; anthranilate-forming) | NH3 + Chorismate -> H2O + Pyruvate + H+ + Anthranilate | cytosol | 4.1.3.27 | HPANHD_04385 and HPANHD_04395 | -
Shikimate:NADP+ 3-oxidoreductase | NADP + Shikimate <-> NADPH + H+ + 3-Dehydroshikimate | cytosol | 1.1.1.25, 1.1.1.282 | HPANHD_02585 or HPANHD_02585 | -
shikimate:NAD+ 3-oxidoreductase | NAD + Shikimate <-> NADH + H+ + 3-Dehydroshikimate | cytosol | 1.1.1.-, 1.1.1.282 | HPANHD_02585 and HPANHD_02585 | -
L-quinate:NAD+ 3-oxidoreductase | NAD + Quinate <-> NADH + H+ + 5-Dehydroquinate | cytosol | 1.1.1.24, 1.1.1.282 | HPANHD_02585 and HPANHD_02585 | -
3-Dehydroquinate hydro-lyase | 5-Dehydroquinate -> H2O + 3-Dehydroshikimate | cytosol | 4.2.1.10 | HPANHD_02590 | -
L-quinate:NADP+ 3-oxidoreductase | NADP + Quinate <-> NADPH + H+ + 5-Dehydroquinate | cytosol | 1.1.1.282 | HPANHD_02585 and HPANHD_02585 | -
Phosphoenolpyruvate:D-erythrose-4-phosphate C-(1-carboxyvinyl)transferase (phosphate hydrolysing, 2-carboxy-2-oxoethyl-forming) | H2O + Phosphoenolpyruvate + D-Erythrose4-phosphate -> Phosphate + DAHP | cytosol | 2.5.1.54, 4.1.2.15 | HPANHD_02780 | -
2-Dehydro-3-deoxy-D-arabino-heptonate 7-phosphate phosphate-lyase (cyclyzing) | DAHP -> Phosphate + 5-Dehydroquinate | cytosol | 4.2.3.4 | HPANHD_02785 | -

Subsystem: Phenylalanine, tyrosine and tryptophan biosynthesis